Nicotinate and nicotinamide metabolism in Bifidobacterium animalis subsp. lactis BLC1
Subsystem of Path2Models BMID000000142006, a genome-scale metabolic model of Bifidobacterium animalis subsp. lactis BLC1. It holds 11 reactions and 9 genes.
The model assigns no subsystems; reactions are grouped by the KEGG pathway of their KEGG reaction, so a group may be only a fragment of its pathway. Arrows are two-way because the pipeline did not curate directions.

- H(+) + nicotinate + 5-phosphoribosyl diphosphate <-> diphosphate(3-) + nicotinate beta-D-ribonucleotide in the intracellular. Nicotinate D-ribonucleotide:diphosphate phosphoribosyltransferase (EC 2.4.2.11), encoded by BLC1_0274. KEGG R01724.
- H2O + deamido-NAD(2-) <-> 2 H(+) + AMP + nicotinate beta-D-ribonucleotide in the intracellular. Deamino-NAD+ nucleotidohydrolase (EC 3.6.1.22, 3.6.1.9), encoded by BLC1_1323. KEGG R03004.
- nicotinate beta-D-ribonucleotide + H2O <-> beta-D-ribosylnicotinate + phosphate in the intracellular. Nicotinate D-ribonucleotide phosphohydrolase (EC 3.1.3.5), encoded by BLC1_0445. KEGG R03346.
- H(+) + nicotinate beta-D-ribonucleotide + ATP <-> diphosphate(3-) + deamido-NAD(2-) in the intracellular. ATP:nicotinamide-nucleotide adenylyltransferase (EC 2.7.7.1, 2.7.7.18), encoded by BLC1_0711. KEGG R03005.
- H2O + ATP + deamido-NAD(2-) + L-glutamine zwitterion <-> H(+) + diphosphate(3-) + AMP + NAD(+) + L-glutamate in the intracellular. Deamido-NAD+:L-glutamine amido-ligase (AMP-forming) (EC 6.3.1.5, 6.3.5.1), encoded by BLC1_1040. KEGG R00257.
- H2O + NAD(+) <-> 2 H(+) + AMP + beta-nicotinamide D-ribonucleotide in the intracellular. NAD+ phosphohydrolase (EC 3.6.1.22, 3.6.1.9, 6.5.1.2), encoded by BLC1_1323. KEGG R00103.
- H(+) + ATP + beta-nicotinamide D-ribonucleotide <-> diphosphate(3-) + NAD(+) in the intracellular. ATP:nicotinamide-nucleotide adenylyltransferase (EC 2.7.7.1, 2.7.7.18), encoded by BLC1_0711. KEGG R00137.
- H(+) + NADP(+) + ADP <-> ATP + NAD(+) in the intracellular. ATP:NAD+ 2'-phosphotransferase (EC 2.7.1.23), encoded by BLC1_0705 or BLC1_0860 or BLC1_0861 or BLC1_0862. KEGG R00104.
- NADPH + NAD(+) <-> NADH(2-) + NADP(+) in the intracellular. NADPH:NAD+ oxidoreductase (EC 1.6.1.1, 1.6.1.2), encoded by BLC1_0860 or BLC1_0861 or BLC1_0862 or BLC1_0705. KEGG R00112.
- H(+) + diphosphate(3-) + AMP + NAD(+) <-> NH4(+) + ATP + deamido-NAD(2-) in the intracellular. deamido-NAD+:ammonia ligase (AMP-forming) (EC 6.3.1.5, 6.3.5.1), encoded by BLC1_1040. KEGG R00189.
- H2O + beta-nicotinamide D-ribonucleotide <-> beta-nicotinamide D-riboside + phosphate in the intracellular. Nicotinamide ribonucleotide phosphohydrolase (EC 3.1.3.5), encoded by BLC1_0445. KEGG R02323.